Path2Models BMID000000142334: Xylene degradation
Organism: Shigella flexneri serotype X (strain 2002017)
2 reactions and 3 genes.
The model assigns no subsystems; reactions are grouped by the KEGG pathway of their KEGG reaction, so a group may be only a fragment of its pathway. Arrows are two-way because the pipeline did not curate directions.

1. acetaldehyde:NAD+ oxidoreductase (CoA-acetylating) (MNXR353_i), EC 1.2.1.10
   H(+) + NADH(2-) + acetyl-CoA(4-) ⇌ CoA + acetaldehyde + NAD(+)  (intracellular)
   Genes: SFxv_1413

2. R05247 (MNXR15981_i), EC 1.13.11.-, 1.14.12.-
   H(+) + NADH(2-) + dioxygen + p-cumate ⇌ cis-5,6-dihydroxy-4-isopropylcyclohexa-1,3-dienecarboxylate + NAD(+)  (intracellular)
   Genes: SFxv_2843 or SFxv_2845

Genes: SFxv_1413, SFxv_2843, SFxv_2845